One subsystem of Gut microbiome atlas model msp_0014, a genome-scale metabolic model of Eisenbergiella tayi (metagenomic species pangenome msp_0014): 13 reactions.
The model file names no subsystems; reactions are grouped by the subsystem or pathway that their identifiers have in BiGG, VMH, KEGG or MetaCyc, so a group may be only a fragment of its pathway.

1. 1-(5-Phospho-D-ribosyl)-ATP:pyrophosphate phosphoribosyl-transferase, EC 2.4.2.17
   ATP + PRPP => PPi + Phosphoribosyl-ATP  (cytosol)

2. Phosphoribosyl-ATP pyrophosphohydrolase, EC 3.6.1.31
   H2O + Phosphoribosyl-ATP => PPi + Phosphoribosyl-AMP  (cytosol)

3. 1-(5-phospho-D-ribosyl)-AMP 1,6-hydrolase, EC 3.5.4.19
   H2O + Phosphoribosyl-AMP <=> phosphoribosylformiminoaicar-phosphate  (cytosol)

4. N-(5'-Phospho-D-ribosylformimino)-5-amino-1-, EC 5.3.1.16
   phosphoribosylformiminoaicar-phosphate <=> phosphoribulosylformimino-AICAR-phosphate  (cytosol)

5. Imidazole-glycerol-3-phosphate synthase, EC 2.4.2.-, 4.1.3.-, 4.3.2.10
   L-Glutamine + phosphoribulosylformimino-AICAR-phosphate => L-Glutamate + H+ + D-erythro-imidazol-glycerol-phosphate + AICAR  (cytosol)

6. 5-Formiminotetrahydrofolate:L-glutamate N-formiminotransferase, EC 2.1.2.5
   L-Glutamate + 5-Formiminotetrahydrofolate <=> Tetrahydrofolate + N-Formimino-L-glutamate  (cytosol)

7. 5-Amino-2-oxopentanoate:2-oxoglutarate aminotransferase, EC 2.6.1.9
   2-Oxoglutarate + L-histidinol-phosphate <=> L-Glutamate + imidazole acetol-phosphate  (cytosol)

8. D-erythro-1-(Imidazol-4-yl)glycerol 3-phosphate hydro-lyase, EC 4.2.1.19
   D-erythro-imidazol-glycerol-phosphate => H2O + imidazole acetol-phosphate  (cytosol)

9. L-Histidine:beta-alanine ligase (AMP-forming), EC 6.3.2.11
   ATP + beta-Alanine + L-Histidine => PPi + AMP + Carnosine  (cytosol)

10. 4-imidazolone-5-propanoate amidohydrolase, EC 3.5.2.7
   H2O + 4-Imidazolone-5-propanoate => N-Formimino-L-glutamate  (cytosol)

11. L-Histidinol-phosphate phosphohydrolase, EC 3.1.3.15
   H2O + L-histidinol-phosphate => Phosphate + H+ + L-Histidinol  (cytosol)

12. N(pai)-Methyl-L-histidine:beta-alanine ligase (AMP-forming), EC 3.4.13.20, 6.3.2.11
   ATP + beta-Alanine + 1-Methylhistidine => PPi + AMP + Anserine  (cytosol)

13. Imidazole acetaldehyde:NAD+ oxidoreductase, EC 1.2.1.3
   H2O + NAD + Imidazole acetaldehyde => NADH + 2 H+ + 4-Imidazoleacetate  (cytosol)

Subsystem: Histidine metabolism